One subsystem of SRR9274971.asm1 (Gibbons-Lab/2021_microbiome_course_data), a genome-scale metabolic model of an organism or community that the file does not name: 26 reactions and 37 genes.
The model file names no subsystems; reactions are grouped by the subsystem or pathway that their identifiers have in BiGG, VMH, KEGG or MetaCyc, so a group may be only a fragment of its pathway.

1. Alkaline phosphatase (Dihydroneopterin)
   2-Amino-4-hydroxy-6-(erythro-1,2,3-trihydroxypropyl)dihydropteridine triphosphate + 3 H2O → Dihydroneopterin + 2 H+ + 3 Phosphate  (cytosol)
   Genes: k141_217_3

2. 4-(cytidine 5'-diphospho)-2-C-methyl-D-erythritol kinase
   4-(cytidine 5'-diphospho)-2-C-methyl-D-erythritol + ATP → 2-phospho-4-(cytidine 5'-diphospho)-2-C-methyl-D-erythritol + ADP + H+  (cytosol)
   Genes: k141_304_615

3. Dephospho-CoA kinase
   ATP + Dephospho-CoA → ADP + CoA + H+  (cytosol)
   Genes: k141_680_143

4. GTP cyclohydrolase II
   GTP + 3 H2O → 2 5 Diamino 6 hydroxy 4 5 phosphoribosylamino pyrimidine + Formate + 2 H+ + Diphosphate  (cytosol)
   Genes: k141_377_9

5. ATP:GTP 3'-diphosphotransferase, EC 2.7.6.5
   ATP + GTP → AMP + Guanosine 3'-diphosphate 5'-triphosphate + H+  (cytosol)
   Genes: k141_211_16 or k141_6_129 or k141_6_158

6. Hydroxymethylpyrimidine kinase (ATP)
   4-Amino-5-hydroxymethyl-2-methylpyrimidine + ATP → 4-Amino-2-methyl-5-phosphomethylpyrimidine + ADP + H+  (cytosol)
   Genes: k141_6_293

7. 6-hydroxymethyl-dihydropterin pyrophosphokinase
   6-hydroxymethyl dihydropterin + ATP → 6-hydroxymethyl-dihydropterin pyrophosphate + AMP + H+  (cytosol)
   Genes: k141_511_8

8. Lipoate-ATP adenylate transferase
   ATP + H+ + Lipoate → Lipoyl-AMP + Diphosphate  (cytosol)
   Genes: k141_589_44 or k141_949_29

9. NAD kinase
   ATP + NAD+ → ADP + NADP+ + H+  (cytosol)
   Genes: k141_6_24

10. Nicotinamide ribonucleotide phosphohydrolase
   H2O + NMN → Phosphate + N Ribosylnicotinamide  (cytosol)
   Genes: k141_178_22

11. Purine-nucleoside phosphorylase
   Phosphate + N Ribosylnicotinamide ⇌ Nicotinamide + Alpha-D-Ribose 1-phosphate + H+  (cytosol)
   Genes: k141_949_27

12. Nucleotide phosphatase
   Nicotinate D-ribonucleoside + Phosphate ⇌ Nicotinate + Alpha-D-Ribose 1-phosphate + H+  (cytosol)
   Genes: k141_949_27

13. Pantothenate synthase
   Beta-Alanine + ATP + (R)-Pantoate → AMP + (R)-Pantothenate + Diphosphate + H+  (cytosol)
   Genes: k141_43_4

14. Phosphopantothenate-cysteine ligase
   D-4'-Phosphopantothenate + CTP + L-Cysteine → N-((R)-4-Phosphopantothenoyl)-L-cysteine + CMP + Diphosphate + H+  (cytosol)
   Genes: k141_1068_547

15. Riboflavin kinase
   ATP + Riboflavin C17H20N4O6 → ADP + FMN C17H19N4O9P + H+  (cytosol)
   Genes: k141_1068_283

16. FMN adenylyltransferase
   ATP + FMN C17H19N4O9P + H+ → FAD + Diphosphate  (cytosol)
   Genes: k141_1068_283

17. Riboflavin synthase
   4-(1-D-Ribitylamino)-5-aminouracil + 3,4-dihydroxy-2-butanone 4-phosphate → 6,7-Dimethyl-8-(1-D-ribityl)lumazine + 2 H2O + Phosphate  (cytosol)
   Genes: k141_602_2

18. Staphyloferrin A Mediated Iron Acquisition
   Fe2+ + Staphyloferrin A ⇌ Iron bound extracellular staphyloferrin A  (extracellular space)
   Genes: k141_186_10 and k141_853_2 and k141_853_4

19. Staphyloferrin B Mediated Iron Acquisition
   Fe2+ + Staphyloferrin B ⇌ Iron bound extracellular staphyloferrin B  (extracellular space)
   Genes: k141_186_10 and k141_853_2 and k141_853_4

20. Superoxide dismutase
   2 Superoxide anion + 2 H+ → Hydrogen peroxide + O2  (cytosol)
   Genes: k141_488_9

21. Hydrogen peroxide reductase (thioredoxin), EC 1.11.1.15, 1.11.1.16
   Hydrogen peroxide + Reduced thioredoxin → 2 H2O + Oxidized thioredoxin  (cytosol)
   Genes: k141_1100_2 or k141_480_5 or k141_669_10 or k141_959_27 or (k141_1100_2 and k141_480_5) or (k141_1100_2 and k141_669_10) or (k141_162_2 and k141_452_2) or (k141_162_2 and k141_669_10) or (k141_452_2 and k141_6_15) or (k141_480_5 and k141_959_27) or (k141_58_12 and k141_6_15) or (k141_669_10 and k141_6_15) or (k141_1100_1 and k141_1100_2 and k141_452_2) or (k141_1100_1 and k141_1100_2 and k141_669_10)

22. Thiazole phosphate synthesis
   ATP + L-Cysteine + 1-deoxy-D-xylulose 5-phosphate + L-Tyrosine → 4-Hydroxy-benzyl alcohol + 4-Methyl-5-(2-phosphoethyl)-thiazole + L-Alanine + AMP + CO2 + H2O + Diphosphate + H+  (cytosol)
   Genes: k141_551_7

23. Uroporphyrinogen methyltransferase
   2 S-Adenosyl-L-methionine + Uroporphyrinogen III → 2 S-Adenosyl-L-homocysteine + Dihydrosirohydrochlorin + H+  (cytosol)
   Genes: k141_814_7

24. Glycine-cleavage complex
   GcvH N6-(lipoyl)lysine + Glycine + H+ → CO2 + S-Aminomethyldihydrolipoylprotein (gcvH)  (cytosol)
   Genes: k141_410_2 and k141_410_3

25. Glycine cleavage complex
   S-Aminomethyldihydrolipoylprotein (gcvH) + 5,6,7,8-Tetrahydrofolate → Dihydrolipolprotein (gcvH) + 5,10-Methylenetetrahydrofolate + Ammonium  (cytosol)
   Genes: k141_410_3 and k141_410_4

26. Glycine-cleavage complex
   Dihydrolipolprotein (gcvH) + NAD+ ⇌ GcvH N6-(lipoyl)lysine + H+ + NADH  (cytosol)
   Genes: k141_410_3 and k141_88_2

Genes: k141_217_3, k141_304_615, k141_680_143, k141_1068_283, k141_410_2, k141_410_3, k141_410_4, k141_88_2, k141_377_9, k141_211_16, k141_6_129, k141_6_158, k141_6_293, k141_511_8, k141_589_44, k141_949_29, k141_6_24, k141_178_22, k141_949_27, k141_43_4, k141_1068_547, k141_602_2, k141_186_10, k141_853_2, k141_853_4, k141_488_9, k141_1100_2, k141_480_5, k141_669_10, k141_959_27, k141_162_2, k141_452_2, k141_6_15, k141_58_12, k141_1100_1, k141_551_7, k141_814_7

Subsystem: Cofactor and Prosthetic Group Metabolism